One subsystem of 2420313.3 (emmamglass/PATHGENN), a genome-scale metabolic model of Enterococcus sp. FDAARGOS_553: 15 reactions and 24 genes.
The model file names no subsystems; reactions are grouped by the subsystem or pathway that their identifiers have in BiGG, VMH, KEGG or MetaCyc, so a group may be only a fragment of its pathway.
Identifiers like abra:BN85314460 are KEGG genes, often of other species, which seem to stand in for this genome's matching genes.

reaction | equation | compartment | EC | gene rule | PMID
chitobiose N-acetylglucosaminohydrolase | Chitobiose + H2O ⇌ 2 N-Acetyl-beta-D-glucosamine | cytosol | 3.2.1.52 | abra:BN85314460 or ega:AL523_02435 or ega:AL523_16410 or eav:EH197_06460 or efa:EF0114 or rbar:AWN76_000305 or ecas:ECBG_02433 | -
UDP-N-acetylmuramate:NADP+ oxidoreductase | UDP-MurNAc + NADP ⇌ UDP-N-acetylglucosamine enolpyruvate + NADPH + H+ | cytosol | 1.1.1.158, 1.3.1.98 | ecas:ECBG_02685 | -
UDP-N-acetylmuramate:NADP+ oxidoreductase | UDP-MurNAc + NAD ⇌ NADH + H+ + UDP-N-acetylglucosamine enolpyruvate | cytosol | 1.1.1.158, 1.3.1.98 | ecas:ECBG_02685 | -
CTP:N-acetylneuraminate cytidylyltransferase | 5-acetamido-3,5-dideoxy-D-glycero-beta-D-galacto-non-2-ulopyranosonate + CTP → CMP-N-acetylneuraminate + PPi + H+ | cytosol | 2.7.7.43 | mvg:X874_14500 | -
Ctp:N-Glycoloylneuraminate Cytidylyltransferase | NeuNGc + CTP → CMP-NeuNGc + PPi + H+ | cytosol | 2.7.7.43 | mvg:X874_14500 | -
Atp:D-Glucosamine 6-Phosphotransferase | GLUM + ATP ⇌ ADP + H+ + D-Glucosamine phosphate | cytosol | 2.7.1.1, 2.7.1.8 | lke:WANG_0273 | -
N-Acetyl-D-glucosamine-6-phosphate amidohydrolase | N-Acetyl-D-glucosamine 6-phosphate + H2O ⇌ D-Glucosamine phosphate + Acetate | cytosol | 3.5.1.25 | sals:SLNWT_4192 or ecas:ECBG_02124 or vig:BKP57_17425 | -
D-Glucosamine-6-Phosphate Aminohydrolase (Ketol Isomerizing) | H2O + D-Glucosamine phosphate ⇌ NH3 + 6-O-phosphonato-beta-D-fructofuranose | cytosol | 3.5.99.6 | ecas:ECBG_00050 or axl:AXY_21420 | -
Phosphoglucosamine Mutase | D-Glucosamine phosphate ⇌ D-Glucosamine1-phosphate | cytosol | 5.4.2.10 | ecas:ECBG_00829 | -
Glucosamine-1-Phosphate N-Acetyltransferase | D-Glucosamine1-phosphate + Acetyl-CoA → CoA + H+ + N-Acetyl-D-glucosamine1-phosphate | cytosol | 2.3.1.157 | ecas:ECBG_02976 | -
Udp-N-Acetylglucosamine Diphosphorylase | N-Acetyl-D-glucosamine1-phosphate + UTP ⇌ PPi + UDP-N-acetylglucosamine | cytosol | 2.7.7.23 | ecas:ECBG_02976 | -
Phosphoenolpyruvate:Udp-N-Acetyl-D-Glucosamine 1-Carboxyvinyl-Transferase | UDP-N-acetylglucosamine + Phosphoenolpyruvate → UDP-N-acetylglucosamine enolpyruvate + Phosphate | cytosol | 2.5.1.7 | kau:B6264_00685 or ega:AL523_00290 or ecas:ECBG_02577 | -
UDP-N-acetyl-D-glucosamine 2-epimerase | UDP-N-acetylglucosamine ⇌ UDP-N-acetyl-D-mannosamine | cytosol | 5.1.3.14 | ega:AL523_11950 | -
N-Acetylmuramate 6-Phosphate Hydro-Lyase (N-Acetyl-D-Glucosamine 6-Phosphate Forming) | 2-acetamido-3-O-[(1R)-1-carboxylatoethyl]-2-deoxy-6-O-phosphonato-beta-D-glucopyranose + H2O ⇌ D-Lactate + N-Acetyl-D-glucosamine 6-phosphate | cytosol | 4.2.1.126 | ecas:ECBG_01512 | -
N-Acetyl-D-glucosamine 6-phosphate 2-epimerase | N-Acetyl-D-glucosamine 6-phosphate ⇌ N-Acetylmannosamine 6-phosphate | cytosol | 5.1.3.9 | plp:Ple7327_1752 or efa:EF0540 | -

Subsystem: Amino sugar and nucleotide sugar metabolism